phosphatidylethanolamine biosynthesis I in an organism or community that the file does not name
Subsystem of B_producta (DriesClose/Validation-PaRMMoSaHN), a genome-scale metabolic model of an organism or community that the file does not name. It holds 17 reactions and 1 gene.

- H+ + ps_BS => CO2 + Phosphatidylethanolamine in the cytosol. Phsophatidyl-L-serine carboxy-lyase (EC 4.1.1.65), encoded by OCPOBL_02745.
- 2 H+ + phosphatidylserine didodecanoyl => CO2 + phosphatidylethanolamine didodecanoyl in the cytosol. Phosphatidylserine decarboxylase (n-C12:0) (EC 4.1.1.65), encoded by OCPOBL_02745.
- 2 H+ + phosphatidylserine ditetradecanoyl => CO2 + phosphatidylethanolamine ditetradecanoyl in the cytosol. Phosphatidylserine decarboxylase (n-C14:0) (EC 4.1.1.65), encoded by OCPOBL_02745.
- 2 H+ + phosphatidylserine ditetradec-7-enoyl => CO2 + phosphatidylethanolamine ditetradec-7-enoyl in the cytosol. Phosphatidylserine decarboxylase (n-C14:1) (EC 4.1.1.65), encoded by OCPOBL_02745.
- 2 H+ + phosphatidylserine dihexadecanoyl => CO2 + phosphatidylethanolamine dihexadecanoyl in the cytosol. Phosphatidylserine decarboxylase (n-C16:0) (EC 4.1.1.65), encoded by OCPOBL_02745.
- 2 H+ + phosphatidylserine dihexadec-9-enoyl => CO2 + phosphatidylethanolamine dihexadec-9enoyl in the cytosol. Phosphatidylserine decarboxylase (n-C16:1) (EC 4.1.1.65), encoded by OCPOBL_02745.
- 2 H+ + phosphatidylserine dioctadecanoyl => CO2 + phosphatidylethanolamine dioctadecanoyl in the cytosol. Phosphatidylserine decarboxylase (n-C18:0) (EC 4.1.1.65), encoded by OCPOBL_02745.
- 2 H+ + phosphatidylserine dioctadec-11-enoyl => CO2 + phosphatidylethanolamine dioctadec-11-enoyl in the cytosol. Phosphatidylserine decarboxylase (n-C18:1) (EC 4.1.1.65), encoded by OCPOBL_02745.
- H+ + phosphatidylserine (Ecoli) => CO2 + Phosphatidylethanolamine (Ecoli) in the cytosol. Phosphatidylserine decarboxylase (Ecoli) (EC 4.1.1.65), encoded by OCPOBL_02745.
- 2 H+ + Diisoheptadecanoylphosphatidylserine <=> CO2 + Diisoheptadecanoylphosphatidylethanolamine in the cytosol. isoheptadecanoyl-phosphatidylserine decarboxylase (EC 4.1.1.65), encoded by OCPOBL_02745.
- 2 H+ + Dianteisoheptadecanoylphosphatidylserine <=> CO2 + Dianteisoheptadecanoylphosphatidylethanolamine in the cytosol. anteisoheptadecanoyl-phosphatidylserine decarboxylase (EC 4.1.1.65), encoded by OCPOBL_02745.
- 2 H+ + Diisotetradecanoylphosphatidylserine <=> CO2 + Diisotetradecanoylphosphatidylethanolamine in the cytosol. isotetradecanoyl-phosphatidylserine decarboxylase (EC 4.1.1.65), encoded by OCPOBL_02745.
- 2 H+ + Diisopentadecanoylphosphatidylserine <=> CO2 + Diisopentadecanoylphosphatidylethanolamine in the cytosol. isopentadecanoyl-phosphatidylserine decarboxylase (EC 4.1.1.65), encoded by OCPOBL_02745.
- 2 H+ + Dianteisopentadecanoylphosphatidylserine <=> CO2 + Dianteisopentadecanoylphosphatidylethanolamine in the cytosol. anteisopentadecanoyl-phosphatidylserine decarboxylase (EC 4.1.1.65), encoded by OCPOBL_02745.
- 2 H+ + Diisohexadecanoylphosphatidylserine <=> CO2 + Diisohexadecanoylphosphatidylethanolamine in the cytosol. isohexadecanoyl-phosphatidylserine decarboxylase (EC 4.1.1.65), encoded by OCPOBL_02745.
- H+ + 2,3-O-phytanyl-sn-glycero-1-phosphoserine => CO2 + 2,3-O-phytanyl-sn-glycero-1-phosphoethanolamine in the cytosol. archaetidylserine decarboxylase (EC 4.1.1.65), encoded by OCPOBL_02745.
- H+ + 2-O-(3’-hydroxy)phytanyl-3-O-phytanyl-sn-glycero-l-phosphoserine => CO2 + 2-O-(3’-hydroxy)phytanyl-3-O-phytanyl-sn-glycero-l-phosphoethanolamine in the cytosol. hydroxyarchaetidylserine decarboxylase (EC 4.1.1.65), encoded by OCPOBL_02745.